Caprolactam degradation in Flavobacterium columnare (strain ATCC 49512 / CIP 103533 / TG 44/87)
Subsystem of Path2Models BMID000000141360, a genome-scale metabolic model of Flavobacterium columnare (strain ATCC 49512 / CIP 103533 / TG 44/87). It holds 2 reactions and 4 genes.
The model assigns no subsystems; reactions are grouped by the KEGG pathway of their KEGG reaction, so a group may be only a fragment of its pathway. Arrows are two-way because the pipeline did not curate directions.

1. (S)-3-hydroxyacyl-CoA:NAD+ oxidoreductase (MNXR60328_i), EC 1.1.1.157, 1.1.1.35
   H(+) + NADH(2-) + 3-oxoadipyl-CoA(5-) <-> 3-hydroxyadipyl-CoA + NAD(+)  (intracellular)
   Genes: FCOL_07665 or MetaCyc_GHZN_1182_MONOMER or MetaCyc_GHZN_1550_MONOMER

2. 6-oxohexanoate:NADP oxidoreductase (MNXR6968_i), EC 1.2.1.4, 1.2.1.63
   H2O + NADP(+) + 6-oxohexanoate <-> 2 H(+) + adipate(2-) + NADPH  (intracellular)
   Genes: FCOL_10760

Genes: FCOL_07665, MetaCyc_GHZN_1182_MONOMER, MetaCyc_GHZN_1550_MONOMER, FCOL_10760